Alternate Carbon and Nitrogen source, D Amino acids Metabolism in an organism or community that the file does not name
Subsystem of SRR9220342.asm1 (Gibbons-Lab/2021_microbiome_course_data), a genome-scale metabolic model of an organism or community that the file does not name. It holds 9 reactions and 2 genes.
The model file names no subsystems; reactions are grouped by the subsystem or pathway that their identifiers have in BiGG, VMH, KEGG or MetaCyc, so a group may be only a fragment of its pathway.

- FAD + H2O + D Valine + 2 H+ -> 3-Methyl-2-oxobutanoate + FADH2 + Ammonium in the cytosol. D Amino acid dehydrogenase  val D, encoded by k141_19_7.
- D-Arginine + FAD + H2O -> 2-Oxoarginine + FADH2 + Ammonium in the cytosol. D Amino acid dehydrogenase  arg D, encoded by k141_19_7.
- FAD + H2O + D-Ornithine -> 5-Amino-2-oxopentanoate + FADH2 + Ammonium in the cytosol. D Amino acid dehydrogenase  orn D, encoded by k141_19_7.
- FAD + D-Proline -> 1-Pyrroline-2-carboxylate + FADH2 in the cytosol. D Amino acid dehydrogenase  pro D, encoded by k141_19_7.
- 1-Pyrroline-2-carboxylate + 2 H+ + NADPH -> NADP+ + L-Proline in the cytosol. Delta1 piperideine 2 carboxylate reductase, no gene assigned.
- FAD + H2O + D-Serine -> FADH2 + Hydroxypyruvate + Ammonium in the cytosol. D Amino acid dehydrogenase  ser D, encoded by k141_19_7.
- L-Cysteine <-> D-Cysteine in the cytosol. Cysteine racemase, encoded by k141_84_29.
- L-Methionine <-> D-Methionine in the cytosol. Methionine racemase, encoded by k141_84_29.
- FAD + H2O + D-Methionine -> 2-keto-4-methylthiobutyrate + FADH2 + Ammonium in the cytosol. D Amino acid dehydrogenase  D met, encoded by k141_19_7.

Genes: k141_19_7, k141_84_29